Transport, extracellular in Butyricicoccus pullicaecorum 1 2
Subsystem of EMBL GEMs Butyricicoccus pullicaecorum 1 2, a genome-scale metabolic model of Butyricicoccus pullicaecorum 1 2. It holds 37 reactions and 24 genes.
The model file names no subsystems; reactions are grouped by the subsystem or pathway that their identifiers have in BiGG, VMH, KEGG or MetaCyc, so a group may be only a fragment of its pathway.

reaction | equation | compartment | EC | gene rule | PMID
ACACt2: Acetoacetate transport via proton symport | Acetoacetate [extracellular space] + H+ [extracellular space] <=> Acetoacetate [cytosol] + H+ [cytosol] | several | - | - | -
ACALDt: Acetaldehyde reversible transport | Acetaldehyde [extracellular space] <=> Acetaldehyde [cytosol] | several | - | none (spontaneous) | -
ACMANApts: N-acetyl-D-mannosamine transport via PTS | Phosphoenolpyruvate [cytosol] + N-Acetyl-D-mannosamine [extracellular space] => N-Acetyl-D-mannosamine 6-phosphate [cytosol] + Pyruvate [cytosol] | several | - | WP_016146884.1 and B5F17_RS12090 and WP_016148358.1 and WP_016149196.1 and WP_016149197.1 | -
ALAt2r: L alanine reversible transport via proton symport | L-Alanine [extracellular space] + H+ [extracellular space] <=> L-Alanine [cytosol] + H+ [cytosol] | several | - | WP_016148235.1 or WP_016148555.1 or WP_016149005.1 | -
ALAt4: Alanine-Sodium symporter | L-Alanine [extracellular space] + Sodium [extracellular space] => L-Alanine [cytosol] + Sodium [cytosol] | several | - | WP_016148555.1 | -
ARAB_Dt: D arabinose reversible transport | D Arabinose [extracellular space] <=> D Arabinose [cytosol] | several | - | - | -
BUTt2r: Butyrate transport via proton symport, reversible | Butyrate (n-C4:0) [extracellular space] + H+ [extracellular space] <=> Butyrate (n-C4:0) [cytosol] + H+ [cytosol] | several | - | - | -
BZt: Benzoate transport (diffusion) | Benzoate [extracellular space] <=> Benzoate [cytosol] | several | - | none (spontaneous) | -
CADVt: Lysine/Cadaverine antiporter | 1,5-Diaminopentane [cytosol] + H+ [extracellular space] + L-Lysine [extracellular space] => H+ [cytosol] + L-Lysine [cytosol] + 1,5-Diaminopentane [extracellular space] | several | - | - | -
CO2t: CO2 transporter via diffusion | CO2 [extracellular space] <=> CO2 [cytosol] | several | - | none (spontaneous) | -
DRIBabc: Deoxyribose transport via ABC system | ATP [cytosol] + H2O [cytosol] + Deoxyribose [extracellular space] => ADP [cytosol] + H+ [cytosol] + Phosphate [cytosol] + Deoxyribose [cytosol] | several | - | WP_016147358.1 and WP_016147359.1 and WP_016147360.1 and WP_016147361.1 | -
FORt: Formate transport via diffusion | Formate [extracellular space] <=> Formate [cytosol] | several | - | WP_078689158.1 | -
FRUpts2: Fructose transport via PEP:Pyr PTS (f6p generating) | Phosphoenolpyruvate [cytosol] + D-Fructose [extracellular space] => D-Fructose 6-phosphate [cytosol] + Pyruvate [cytosol] | several | - | WP_016146884.1 and B5F17_RS12090 and WP_016148358.1 and WP_016149196.1 and WP_016149197.1 | -
GLYALDt: Glyceraldehyde facilitated diffusion | D-Glyceraldehyde [extracellular space] <=> D-Glyceraldehyde [cytosol] | several | - | - | -
GLYCLTt2r: Glycolate transport via proton symport, reversible | Glycolate [extracellular space] + H+ [extracellular space] <=> Glycolate [cytosol] + H+ [cytosol] | several | - | - | -
GLYt2r: Glycine reversible transport via proton symport | Glycine [extracellular space] + H+ [extracellular space] <=> Glycine [cytosol] + H+ [cytosol] | several | - | WP_016148555.1 | -
GUAt2r: Guanine reversible transport via proton symport | Guanine [extracellular space] + H+ [extracellular space] => Guanine [cytosol] + H+ [cytosol] | several | - | WP_016147046.1 | -
H2Ot: H2O transport via diffusion | H2O [extracellular space] <=> H2O [cytosol] | several | - | none (spontaneous) | -
H2St | Hydrogen sulfide [extracellular space] <=> Hydrogen sulfide [cytosol] | several | - | none (spontaneous) | -
HXANt2r: Hypoxanthine reversible transport via proton symport | H+ [extracellular space] + Hypoxanthine [extracellular space] => H+ [cytosol] + Hypoxanthine [cytosol] | several | - | WP_016147046.1 | -
IDONt2r: L-idonate transport via proton symport, reversible | H+ [extracellular space] + L-Idonate [extracellular space] <=> H+ [cytosol] + L-Idonate [cytosol] | several | 3.6.3 | WP_016149069.1 | -
Kt2r: Potassium reversible transport  via proton symport | H+ [extracellular space] + Potassium [extracellular space] => H+ [cytosol] + Potassium [cytosol] | several | - | WP_016148650.1 or (WP_016148334.1 and WP_016148650.1) | -
LCTSt: Lactose transport via proton symport | H+ [extracellular space] + Lactose [extracellular space] <=> H+ [cytosol] + Lactose [cytosol] | several | - | - | -
NAt3_1: Sodium proton antiporter  HNA is 11 | Sodium [cytosol] + H+ [extracellular space] => H+ [cytosol] + Sodium [extracellular space] | several | - | WP_016146410.1 or WP_016146623.1 | -
NH4t: Ammonia reversible transport | Ammonium [extracellular space] <=> Ammonium [cytosol] | several | - | WP_016149261.1 (can also be spontaneous) | -
NMNt7: NMN transport via NMN glycohydrolase | H2O [cytosol] + NMN [extracellular space] => H+ [cytosol] + Nicotinamide [cytosol] + Alpha-D-Ribose 5-phosphate [cytosol] | several | 3.2.2.14 | - | -
O2t: O2 transport  diffusion | O2 [extracellular space] <=> O2 [cytosol] | several | - | none (spontaneous) | -
PIt2r: Phosphate reversible transport via symport | H+ [extracellular space] + Phosphate [extracellular space] <=> H+ [cytosol] + Phosphate [cytosol] | several | - | WP_040332518.1 | -
PNTOt4: Pantothenate sodium symporter | Sodium [extracellular space] + (R)-Pantothenate [extracellular space] <=> Sodium [cytosol] + (R)-Pantothenate [cytosol] | several | - | WP_016149174.1 | -
PROt2r: L proline reversible transport via proton symport | H+ [extracellular space] + L-Proline [extracellular space] <=> H+ [cytosol] + L-Proline [cytosol] | several | - | WP_016148852.1 or WP_016149174.1 | -
PROt4: Na+/Proline-L symporter | Sodium [extracellular space] + L-Proline [extracellular space] => Sodium [cytosol] + L-Proline [cytosol] | several | - | WP_016148852.1 | -
SERt4: L-serine via sodium symport | Sodium [extracellular space] + L-Serine [extracellular space] => Sodium [cytosol] + L-Serine [cytosol] | several | - | WP_016149266.1 | -
SPMDt3: Spermidine transport out via proton antiport | Spermidine [cytosol] + H+ [extracellular space] => H+ [cytosol] + Spermidine [extracellular space] | several | - | - | -
SUCCt2r: Succinate transport via proton symport | H+ [extracellular space] + Succinate [extracellular space] <=> H+ [cytosol] + Succinate [cytosol] | several | - | - | -
THMt2: Thiamine transport in via proton symport | H+ [extracellular space] + Thiamin [extracellular space] => H+ [cytosol] + Thiamin [cytosol] | several | - | - | -
THRt4: L-threonine  via sodium symport | Sodium [extracellular space] + L-Threonine [extracellular space] => Sodium [cytosol] + L-Threonine [cytosol] | several | - | WP_016149266.1 | -
UREAt: Urea transport via facilitate diffusion | Urea [extracellular space] <=> Urea [cytosol] | several | - | - | -